Organism: Rattus norvegicus
Category: Metabolite Pathway / Metabolic
Propagated by homology from SMP0025301

Summary
A triglyceride (TG, triacylglycerol, TAG, or triacylglyceride) is an ester derived from glycerol and three fatty acids. Triglycerides are the main constituents of body fat in humans and other animals, as well as vegetable fat. They are also present in the blood to enable the bidirectional transference of adipose fat and blood glucose from the liver, and are a major component of human skin oils. (Wikipedia) De novo biosynthesis of triglycerides is also known as the phosphatidic acid pathway, and it is mainly associated with the liver and adipose tissue. All membrane-localized enzymes are coloured dark green in the image. First, dihydroxyacetone phosphate (or glycerone phosphate) from glycolysis is used by the cytosolic enzyme glycerol-3-phosphate dehydrogenase [NAD(+)] to synthesize sn-glycerol 3-phosphate. Second, the mitochondrial outer membrane enzyme glycerol-3-phosphate acyltransferase esterifies an acyl-group to the sn-1 position of sn-glycerol 3-phosphate to form 1-acyl-sn-glycerol 3-phosphate (lysophosphatidic acid or LPA). The next three steps are localized to the endoplasmic reticulum membrane. The enzyme 1-acyl-sn-glycerol-3-phosphate acyltransferase converts LPA into phosphatidic acid (1,2-diacyl-sn-glycerol 3-phosphate) by esterifying an acyl-group to the sn-2 position of the glycerol backbone. Next, magnesium-dependent phosphatidate phosphatase catalyzes the conversion of phosphatidic acid into diacylglycerol. Last, the enzyme diacylglycerol O-acyltransferase synthesizes triacylglycerol from diacylglycerol and a fatty acyl-CoA.

Reactions among these elements
1. Dihydroxyacetone phosphate + NADH => Glycerol 3-phosphate + NAD; enzyme: Glycerol-3-phosphate dehydrogenase [NAD(+)], cytoplasmic
2. Adrenoyl-CoA + Glycerol 3-phosphate => Coenzyme A + LysoPA(22:4(7Z,10Z,13Z,16Z)/0:0); enzyme: Glycerol-3-phosphate acyltransferase (Gpat2)
3. LysoPA(22:4(7Z,10Z,13Z,16Z)/0:0) + Oleoyl-CoA => Coenzyme A + PA(22:4(7Z,10Z,13Z,16Z)/18:1(9Z)); enzyme: 1-Acyl-sn-glycerol-3-phosphate acyltransferase
4. PA(22:4(7Z,10Z,13Z,16Z)/18:1(9Z)) + Water => DG(22:4(7Z,10Z,13Z,16Z)/18:1(9Z)/0:0) + Phosphate; enzyme: Phosphatidate phosphatase
5. DG(22:4(7Z,10Z,13Z,16Z)/18:1(9Z)/0:0) + α-Linolenoyl-CoA => TG(22:4(7Z,10Z,13Z,16Z)/18:1(9Z)/18:3(9Z,12Z,15Z)) + Coenzyme A; enzyme: Diacylglycerol O-acyltransferase

Proteins
Glycerol-3-phosphate dehydrogenase [NAD(+)], cytoplasmic (Gpd1, Q5I0F4)

Metabolites
Adrenoyl-CoA; Coenzyme A; DG(22:4(7Z,10Z,13Z,16Z)/18:1(9Z)/0:0); Dihydroxyacetone phosphate; Glycerol 3-phosphate; Hydrogen Ion; LysoPA(22:4(7Z,10Z,13Z,16Z)/0:0); NAD; NADH; Oleoyl-CoA; PA(22:4(7Z,10Z,13Z,16Z)/18:1(9Z)); Phosphate; TG(22:4(7Z,10Z,13Z,16Z)/18:1(9Z)/18:3(9Z,12Z,15Z)); Water; α-Linolenoyl-CoA

References
PMID 15057822, PMID 22673903

Pathway: De Novo Triacylglycerol Biosynthesis TG(22:4(7Z,10Z,13Z,16Z)/18:1(9Z)/18:3(9Z,12Z,15Z)) (SMP0173833)